SRR9274755.asm1 (Gibbons-Lab/2021_microbiome_course_data): Glycerophospholipid metabolism
Organism: an organism or community that the file does not name
95 reactions and 14 genes.
The model file names no subsystems; reactions are grouped by the subsystem or pathway that their identifiers have in BiGG, VMH, KEGG or MetaCyc, so a group may be only a fragment of its pathway.

1. 2-acyl-glycerophospho-ethanolamine acyltransferase (n-C14:0)
   2-Acyl-sn-glycero-3-phosphoethanolamine (n-C14:0) + ATP + Tetradecanoate (n-C14:0) → AMP + Phosphatidylethanolamine (ditetradecanoyl, n-C14:0) + Diphosphate  (cytosol)
   Genes: k141_126_55 or k141_65_55 or k141_94_58

2. 2-acyl-glycerophospho-ethanolamine acyltransferase (n-C16:0), EC 2.3.1.40
   2-Acyl-sn-glycero-3-phosphoethanolamine (n-C16:0) + ATP + Hexadecanoate (n-C16:0) → AMP + Phosphatidylethanolamine (dihexadecanoyl, n-C16:0) + Diphosphate  (cytosol)
   Genes: k141_126_55 or k141_65_55 or k141_94_58

3. 2-acyl-glycerophospho-ethanolamine acyltransferase (n-C18:0), EC 2.3.1.40
   2-Acyl-sn-glycero-3-phosphoethanolamine (n-C18:0) + ATP + Octadecanoate (n-C18:0) → AMP + Phosphatidylethanolamine (dioctadecanoyl, n-C18:0) + Diphosphate  (cytosol)
   Genes: k141_126_55 or k141_65_55 or k141_94_58

4. 2-acyl-glycerophospho-ethanolamine acyltransferase (n-C18:1)
   2-Acyl-sn-glycero-3-phosphoethanolamine (n-C18:1) + ATP + Octadecenoate (n-C18:1) → AMP + Phosphatidylethanolamine (dioctadec-11-enoyl, n-C18:1) + Diphosphate  (cytosol)
   Genes: k141_126_55 or k141_65_55 or k141_94_58

5. Acyl-(acyl carrier protein):phosphate acyltransferase (C12:0)
   Dodecanoyl-ACP (n-C12:0ACP) + H+ + Phosphate → Acyl carrier protein + Dodecanoly-phosphate (n-C12:0)  (cytosol)
   Genes: k141_65_77

6. Acylphosphatase (C12:0)
   Dodecanoly-phosphate (n-C12:0) + H2O → Dodecanoate (n-C12:0) + 2 H+ + Phosphate  (cytosol)

7. 2-acyl-glycerophospho-ethanolamine acyltransferase (n-C12:0)
   2-Acyl-sn-glycero-3-phosphoethanolamine (n-C12:0) + ATP + Dodecanoate (n-C12:0) → AMP + Phosphatidylethanolamine (didodecanoyl, n-C12:0) + Diphosphate  (cytosol)
   Genes: k141_126_55 or k141_65_55 or k141_94_58

8. Acyl-(acyl carrier protein):phosphate acyltransferase (C14:1)
   H+ + Phosphate + Cis-tetradec-7-enoyl-[acyl-carrier protein] (n-C14:1) → Acyl carrier protein + Tetradecanoyl-phosphate (n-C14:1)  (cytosol)
   Genes: k141_65_77

9. Acylphosphatase (C14:1)
   H2O + Tetradecanoyl-phosphate (n-C14:1) → 2 H+ + Phosphate + Tetradecenoate (n-C14:1)  (cytosol)

10. 2-acyl-glycerophospho-ethanolamine acyltransferase (n-C14:1)
   2-Acyl-sn-glycero-3-phosphoethanolamine (n-C14:1) + ATP + Tetradecenoate (n-C14:1) → AMP + Phosphatidylethanolamine (ditetradec-7-enoyl, n-C14:1) + Diphosphate  (cytosol)
   Genes: k141_126_55 or k141_65_55 or k141_94_58

11. 2-acyl-glycerophospho-glycerol acyltransferase (n-C14:1)
   2-Acyl-sn-glycero-3-phosphoglycerol (n-C14:1) + ATP + Tetradecenoate (n-C14:1) → AMP + Phosphatidylglycerol (ditetradec-7-enoyl, n-C14:1) + Diphosphate  (cytosol)
   Genes: k141_126_55 or k141_65_55 or k141_94_58

12. Acyl-(acyl carrier protein):phosphate acyltransferase (C16:1)
   H+ + Cis-hexadec-9-enoyl-[acyl-carrier protein] (n-C16:1) + Phosphate → Acyl carrier protein + Hexadecanoyl-phosphate (n-C16:1)  (cytosol)
   Genes: k141_65_77

13. Acylphosphatase (C16:1)
   H2O + Hexadecanoyl-phosphate (n-C16:1) → 2 H+ + Hexadecenoate (n-C16:1) + Phosphate  (cytosol)

14. 2-acyl-glycerophospho-ethanolamine acyltransferase (n-C16:1)
   2-Acyl-sn-glycero-3-phosphoethanolamine (n-C16:1) + ATP + Hexadecenoate (n-C16:1) → AMP + Phosphatidylethanolamine (dihexadec-9enoyl, n-C16:1) + Diphosphate  (cytosol)
   Genes: k141_126_55 or k141_65_55 or k141_94_58

15. Cardiolipin synthase (n-C16:0)
   2 Phosphatidylglycerol (dihexadecanoyl, n-C16:0) ⇌ Cardiolipin (tetrahexadecanoyl, n-C16:0) + Glycerol  (cytosol)
   Genes: k141_29_53

16. CLS
   CDP-1,2-dihexadecanoylglycerol + Phosphatidylglycerol (dihexadecanoyl, n-C16:0) ⇌ Cardiolipin (tetrahexadecanoyl, n-C16:0) + CMP + H+  (cytosol)

17. Diacylglycerol kinase (n-C12:0)
   1,2-Diacyl-sn-glycerol (didodecanoyl, n-C12:0) + ATP → ADP + H+ + 1,2-didodecanoyl-sn-glycerol 3-phosphate  (cytosol)
   Genes: k141_38_62 or k141_45_13

18. CDP-diacylglycerol synthetase (n-C12:0), EC 2.7.7.41
   CTP + H+ + 1,2-didodecanoyl-sn-glycerol 3-phosphate → CDP-1,2-didodecanoylglycerol + Diphosphate  (cytosol)
   Genes: k141_29_69

19. Phosphatidylglycerol synthase (n-C12:0), EC 2.7.8.5
   CDP-1,2-didodecanoylglycerol + Glycerol 3-phosphate → CMP + H+ + Phosphatidylglycerophosphate (didodecanoyl, n-C12:0)  (cytosol)

20. Phosphatidylglycerol phosphate phosphatase (n-C14:0), EC 3.1.3.27
   H2O + Phosphatidylglycerophosphate (didodecanoyl, n-C12:0) → Phosphatidylglycerol (didodecanoyl, n-C12:0) + Phosphate  (cytosol)

21. Phosphatidylserine syntase (n-C12:0), EC 2.7.8.8
   CDP-1,2-didodecanoylglycerol + L-Serine → CMP + H+ + Phosphatidylserine (didodecanoyl, n-C12:0)  (cytosol)
   Genes: k141_119_79

22. Phosphatidylserine decarboxylase (n-C12:0), EC 4.1.1.65
   H+ + Phosphatidylserine (didodecanoyl, n-C12:0) → CO2 + Phosphatidylethanolamine (didodecanoyl, n-C12:0)  (cytosol)
   Genes: k141_119_80

23. Diacylglycerol kinase (n-C14:0)
   1,2-Diacyl-sn-glycerol (ditetradecanoyl, n-C14:0) + ATP → ADP + H+ + 1,2-ditetradecanoyl-sn-glycerol 3-phosphate  (cytosol)
   Genes: k141_38_62 or k141_45_13

24. CDP-diacylglycerol synthetase (n-C14:0), EC 2.7.7.41
   CTP + H+ + 1,2-ditetradecanoyl-sn-glycerol 3-phosphate → CDP-1,2-ditetradecanoylglycerol + Diphosphate  (cytosol)
   Genes: k141_29_69

25. Phosphatidylglycerol synthase (n-C14:0)
   CDP-1,2-ditetradecanoylglycerol + Glycerol 3-phosphate → CMP + H+ + Phosphatidylglycerophosphate (ditetradecanoyl, n-C14:0)  (cytosol)

26. Phosphatidylglycerol phosphate phosphatase (n-C14:0)
   H2O + Phosphatidylglycerophosphate (ditetradecanoyl, n-C14:0) → Phosphatidylglycerol (ditetradecanoyl, n-C14:0) + Phosphate  (cytosol)

27. Diacylglycerol kinase (n-C14:1)
   1,2-Diacyl-sn-glycerol (ditetradec-7-enoyl, n-C14:1) + ATP → ADP + H+ + 1,2-ditetradec-7-enoyl-sn-glycerol 3-phosphate  (cytosol)
   Genes: k141_38_62

28. CDP-diacylglycerol synthetase (n-C14:1), EC 2.7.7.41
   CTP + H+ + 1,2-ditetradec-7-enoyl-sn-glycerol 3-phosphate → CDP-1,2-ditetradec-7-enoylglycerol + Diphosphate  (cytosol)
   Genes: k141_29_69

29. Phosphatidylglycerol synthase (n-C14:1)
   CDP-1,2-ditetradec-7-enoylglycerol + Glycerol 3-phosphate → CMP + H+ + Phosphatidylglycerophosphate (ditetradec-7-enoyl, n-C14:1)  (cytosol)

30. Phosphatidylglycerol phosphate phosphatase (n-C14:1)
   H2O + Phosphatidylglycerophosphate (ditetradec-7-enoyl, n-C14:1) → Phosphatidylglycerol (ditetradec-7-enoyl, n-C14:1) + Phosphate  (cytosol)

31. Diacylglycerol kinase (n-C16:0), EC 2.7.1.107
   1,2-Diacyl-sn-glycerol (dihexadecanoyl, n-C16:0) + ATP → ADP + H+ + 1,2-dihexadecanoyl-sn-glycerol 3-phosphate  (cytosol)
   Genes: k141_38_62 or k141_45_13

32. CDP-diacylglycerol synthetase (n-C16:0), EC 2.7.7.41
   CTP + H+ + 1,2-dihexadecanoyl-sn-glycerol 3-phosphate → CDP-1,2-dihexadecanoylglycerol + Diphosphate  (cytosol)
   Genes: k141_29_69

33. Phosphatidylglycerol synthase (n-C16:0), EC 2.7.8.5
   CDP-1,2-dihexadecanoylglycerol + Glycerol 3-phosphate → CMP + H+ + Phosphatidylglycerophosphate (dihexadecanoyl, n-C16:0)  (cytosol)

34. Diacylglycerol kinase (n-C16:1)
   1,2-Diacyl-sn-glycerol (dihexadec-9-enoyl, n-C16:1) + ATP → ADP + H+ + 1,2-dihexadec-9-enoyl-sn-glycerol 3-phosphate  (cytosol)
   Genes: k141_38_62 or k141_45_13

35. CDP-diacylglycerol synthetase (n-C16:1), EC 2.7.7.41
   CTP + H+ + 1,2-dihexadec-9-enoyl-sn-glycerol 3-phosphate → CDP-1,2-dihexadec-9-enoylglycerol + Diphosphate  (cytosol)
   Genes: k141_29_69

36. Phosphatidylglycerol synthase (n-C16:1), EC 2.7.8.5
   CDP-1,2-dihexadec-9-enoylglycerol + Glycerol 3-phosphate → CMP + H+ + Phosphatidylglycerophosphate (dihexadec-9-enoyl, n-C16:1)  (cytosol)

37. Phosphatidylglycerol phosphate phosphatase (n-C16:1), EC 3.1.3.27
   H2O + Phosphatidylglycerophosphate (dihexadec-9-enoyl, n-C16:1) → Phosphatidylglycerol (dihexadec-9-enoyl, n-C16:1) + Phosphate  (cytosol)

38. Phosphatidylserine syntase (n-C16:1), EC 2.7.8.8
   CDP-1,2-dihexadec-9-enoylglycerol + L-Serine → CMP + H+ + Phosphatidylserine (dihexadec-9-enoyl, n-C16:1)  (cytosol)
   Genes: k141_119_79

39. Phosphatidylserine decarboxylase (n-C16:1), EC 4.1.1.65
   H+ + Phosphatidylserine (dihexadec-9-enoyl, n-C16:1) → CO2 + Phosphatidylethanolamine (dihexadec-9enoyl, n-C16:1)  (cytosol)
   Genes: k141_119_80

40. Diacylglycerol kinase (n-C18:0)
   1,2-Diacyl-sn-glycerol (dioctadecanoyl, n-C18:0) + ATP → ADP + H+ + 1,2-dioctadecanoyl-sn-glycerol 3-phosphate  (cytosol)
   Genes: k141_38_62 or k141_45_13

41. CDP-diacylglycerol synthetase (n-C18:0), EC 2.7.7.41
   CTP + H+ + 1,2-dioctadecanoyl-sn-glycerol 3-phosphate → CDP-1,2-dioctadecanoylglycerol + Diphosphate  (cytosol)
   Genes: k141_29_69

42. Phosphatidylglycerol synthase (n-C18:0), EC 2.7.8.5
   CDP-1,2-dioctadecanoylglycerol + Glycerol 3-phosphate → CMP + H+ + Phosphatidylglycerophosphate (dioctadecanoyl, n-C18:0)  (cytosol)

43. Phosphatidylglycerol phosphate phosphatase (n-C18:0), EC 3.1.3.27
   H2O + Phosphatidylglycerophosphate (dioctadecanoyl, n-C18:0) → Phosphatidylglycerol (dioctadecanoyl, n-C18:0) + Phosphate  (cytosol)

44. Diacylglycerol kinase (n-C18:1)
   1,2-Diacyl-sn-glycerol (dioctadec-11-enoyl, n-C18:1) + ATP → ADP + H+ + 1,2-dioctadec-11-enoyl-sn-glycerol 3-phosphate  (cytosol)
   Genes: k141_38_62 or k141_45_13

45. CDP-diacylglycerol synthetase (n-C18:1), EC 2.7.7.41
   CTP + H+ + 1,2-dioctadec-11-enoyl-sn-glycerol 3-phosphate → CDP-1,2-dioctadec-11-enoylglycerol + Diphosphate  (cytosol)
   Genes: k141_29_69

46. Phosphatidylglycerol synthase (n-C18:1), EC 2.7.8.5
   CDP-1,2-dioctadec-11-enoylglycerol + Glycerol 3-phosphate → CMP + H+ + Phosphatidylglycerophosphate (dioctadec-11-enoyl, n-C18:1)  (cytosol)

47. Phosphatidylglycerol phosphate phosphatase (n-C18:1), EC 3.1.3.27
   H2O + Phosphatidylglycerophosphate (dioctadec-11-enoyl, n-C18:1) → Phosphatidylglycerol (dioctadec-11-enoyl, n-C18:1) + Phosphate  (cytosol)

48. Glycerol 3 phosphate dehydrogenase  NAD, EC 1.1.1.8, 1.1.1.94
   Dihydroxyacetone phosphate + H+ + NADH ⇌ Glycerol 3-phosphate + NAD+  (cytosol)
   Genes: k141_120_64

49. Glycerol-3-phosphate acyltransferase (C12:0), EC 2.3.1.15
   Dodecanoyl-ACP (n-C12:0ACP) + Glycerol 3-phosphate → 1-dodecanoyl-sn-glycerol 3-phosphate + Acyl carrier protein  (cytosol)
   Genes: k141_65_77

50. 1-tetradecanoyl-sn-glycerol 3-phosphate O-acyltransferase (n-C12:0), EC 2.3.1.51
   1-dodecanoyl-sn-glycerol 3-phosphate + Dodecanoyl-ACP (n-C12:0ACP) → Acyl carrier protein + 1,2-didodecanoyl-sn-glycerol 3-phosphate  (cytosol)
   Genes: k141_27_33

51. Glycerol-3-phosphate acyltransferase (C14:1), EC 2.3.1.15
   Glycerol 3-phosphate + Cis-tetradec-7-enoyl-[acyl-carrier protein] (n-C14:1) → 1-tetradec-7-enoyl-sn-glycerol 3-phosphate + Acyl carrier protein  (cytosol)
   Genes: k141_65_77

52. 1-tetradec-7-enoyl-sn-glycerol 3-phosphate O-acyltransferase (n-C14:1), EC 2.3.1.51
   1-tetradec-7-enoyl-sn-glycerol 3-phosphate + Cis-tetradec-7-enoyl-[acyl-carrier protein] (n-C14:1) → Acyl carrier protein + 1,2-ditetradec-7-enoyl-sn-glycerol 3-phosphate  (cytosol)
   Genes: k141_27_33

53. Glycerol-3-phosphate acyltransferase (C16:1), EC 2.3.1.15
   Glycerol 3-phosphate + Cis-hexadec-9-enoyl-[acyl-carrier protein] (n-C16:1) → 1-hexadec-9-enoyl-sn-glycerol 3-phosphate + Acyl carrier protein  (cytosol)
   Genes: k141_65_77

54. 1-hexadec-7-enoyl-sn-glycerol 3-phosphate O-acyltransferase (n-C16:1), EC 2.3.1.51
   1-hexadec-9-enoyl-sn-glycerol 3-phosphate + Cis-hexadec-9-enoyl-[acyl-carrier protein] (n-C16:1) → Acyl carrier protein + 1,2-dihexadec-9-enoyl-sn-glycerol 3-phosphate  (cytosol)
   Genes: k141_27_33

55. Lysophospholipase L2 (2-acylglycerophosphoethanolamine, n-C12:0)
   2-Acyl-sn-glycero-3-phosphoethanolamine (n-C12:0) + H2O → Dodecanoate (n-C12:0) + Sn-Glycero-3-phosphoethanolamine + H+  (cytosol)

56. Glycerophosphodiester phosphodiesterase (Glycerophosphoethanolamine), EC 3.1.4.2, 3.1.4.46
   Sn-Glycero-3-phosphoethanolamine + H2O → Ethanolamine + Glycerol 3-phosphate + H+  (cytosol)
   Genes: k141_17_11

57. Lysophospholipase L2 (2-acylglycerophosphoethanolamine, n-C16:1)
   2-Acyl-sn-glycero-3-phosphoethanolamine (n-C16:1) + H2O → Sn-Glycero-3-phosphoethanolamine + H+ + Hexadecenoate (n-C16:1)  (cytosol)

58. Lysophospholipase L2 (2-acylglycerophosphoglycerol, n-C14:1)
   2-Acyl-sn-glycero-3-phosphoglycerol (n-C14:1) + H2O → Glycerophosphoglycerol + H+ + Tetradecenoate (n-C14:1)  (cytosol)

59. Glycerophosphodiester phosphodiesterase (Glycerophosphoglycerol), EC 3.1.4.46
   Glycerophosphoglycerol + H2O → Glycerol 3-phosphate + Glycerol + H+  (cytosol)
   Genes: k141_17_11

60. Phosphatidylglycerol phosphate phosphatase (periplasm, n-C14:0), EC 3.1.3.27
   H2O + Phosphatidylglycerophosphate (didodecanoyl, n-C12:0) → Phosphatidylglycerol (didodecanoyl, n-C12:0) + Phosphate  (periplasm)

61. Cardiolipin synthase (periplasmic, n-C12:0)
   2 Phosphatidylglycerol (didodecanoyl, n-C12:0) ⇌ Cardiolipin (tetradodecanoyl, n-C12:0) + Glycerol  (periplasm)
   Genes: k141_119_37 or k141_29_53

62. Cardiolipin hydrolase (periplasm, n-C12:0)
   Cardiolipin (tetradodecanoyl, n-C12:0) + H2O → H+ + 1,2-didodecanoyl-sn-glycerol 3-phosphate + Phosphatidylglycerol (didodecanoyl, n-C12:0)  (periplasm)

63. Phosphatidate phosphatase (periplasmic, n-C12:0)
   H2O + 1,2-didodecanoyl-sn-glycerol 3-phosphate → 1,2-Diacyl-sn-glycerol (didodecanoyl, n-C12:0) + Phosphate  (periplasm)

64. Cardiolipin synthase (periplasmic, n-C14:0)
   2 Phosphatidylglycerol (ditetradecanoyl, n-C14:0) ⇌ Cardiolipin (tetratetradecanoyl, n-C14:0) + Glycerol  (periplasm)
   Genes: k141_119_37 or k141_29_53

65. Cardiolipin hydrolase (periplasm, n-C14:0)
   Cardiolipin (tetratetradecanoyl, n-C14:0) + H2O → H+ + 1,2-ditetradecanoyl-sn-glycerol 3-phosphate + Phosphatidylglycerol (ditetradecanoyl, n-C14:0)  (periplasm)

66. Phosphatidate phosphatase (periplasmic, n-C14:0)
   H2O + 1,2-ditetradecanoyl-sn-glycerol 3-phosphate → 1,2-Diacyl-sn-glycerol (ditetradecanoyl, n-C14:0) + Phosphate  (periplasm)

67. Cardiolipin synthase (periplasmic, n-C14:1)
   2 Phosphatidylglycerol (ditetradec-7-enoyl, n-C14:1) ⇌ Cardiolipin (tetratetradec-7-enoyl, n-C14:1) + Glycerol  (periplasm)
   Genes: k141_119_37 or k141_29_53

68. Cardiolipin hydrolase (periplasm, n-C14:1)
   Cardiolipin (tetratetradec-7-enoyl, n-C14:1) + H2O → H+ + 1,2-ditetradec-7-enoyl-sn-glycerol 3-phosphate + Phosphatidylglycerol (ditetradec-7-enoyl, n-C14:1)  (periplasm)

69. Phosphatidate phosphatase (periplasmic, n-C14:1)
   H2O + 1,2-ditetradec-7-enoyl-sn-glycerol 3-phosphate → 1,2-Diacyl-sn-glycerol (ditetradec-7-enoyl, n-C14:1) + Phosphate  (periplasm)

70. Phospholipase A1 (phosphatidylglycerol, n-C14:1) (periplasm)
   H2O + Phosphatidylglycerol (ditetradec-7-enoyl, n-C14:1) → 2-Acyl-sn-glycero-3-phosphoglycerol (n-C14:1) + H+ + Tetradecenoate (n-C14:1)  (periplasm)

71. Cardiolipin synthase (periplasmic, n-C16:0)
   2 Phosphatidylglycerol (dihexadecanoyl, n-C16:0) ⇌ Cardiolipin (tetrahexadecanoyl, n-C16:0) + Glycerol  (periplasm)
   Genes: k141_119_37 or k141_29_53

72. Cardiolipin hydrolase (periplasm, n-C16:0)
   Cardiolipin (tetrahexadecanoyl, n-C16:0) + H2O → H+ + 1,2-dihexadecanoyl-sn-glycerol 3-phosphate + Phosphatidylglycerol (dihexadecanoyl, n-C16:0)  (periplasm)

73. Phosphatidate phosphatase (periplasmic, n-C16:0), EC 3.1.3.4
   H2O + 1,2-dihexadecanoyl-sn-glycerol 3-phosphate → 1,2-Diacyl-sn-glycerol (dihexadecanoyl, n-C16:0) + Phosphate  (periplasm)

74. Cardiolipin synthase (periplasmic, n-C16:1)
   2 Phosphatidylglycerol (dihexadec-9-enoyl, n-C16:1) ⇌ Cardiolipin (tetrahexadec-9-enoyl, n-C16:1) + Glycerol  (periplasm)
   Genes: k141_119_37 or k141_29_53

75. Cardiolipin hydrolase (periplasm, n-C16:1)
   Cardiolipin (tetrahexadec-9-enoyl, n-C16:1) + H2O → H+ + 1,2-dihexadec-9-enoyl-sn-glycerol 3-phosphate + Phosphatidylglycerol (dihexadec-9-enoyl, n-C16:1)  (periplasm)

76. Phosphatidate phosphatase (periplasmic, n-C16:1)
   H2O + 1,2-dihexadec-9-enoyl-sn-glycerol 3-phosphate → 1,2-Diacyl-sn-glycerol (dihexadec-9-enoyl, n-C16:1) + Phosphate  (periplasm)

77. Cardiolipin synthase (periplasmic, n-C18:0)
   2 Phosphatidylglycerol (dioctadecanoyl, n-C18:0) ⇌ Cardiolipin (tetraoctadecanoyl, n-C18:0) + Glycerol  (periplasm)
   Genes: k141_119_37 or k141_29_53

78. Cardiolipin hydrolase (periplasm, n-C18:0)
   Cardiolipin (tetraoctadecanoyl, n-C18:0) + H2O → H+ + 1,2-dioctadecanoyl-sn-glycerol 3-phosphate + Phosphatidylglycerol (dioctadecanoyl, n-C18:0)  (periplasm)

79. Phosphatidate phosphatase (periplasmic, n-C18:0)
   H2O + 1,2-dioctadecanoyl-sn-glycerol 3-phosphate → 1,2-Diacyl-sn-glycerol (dioctadecanoyl, n-C18:0) + Phosphate  (periplasm)

80. Cardiolipin synthase (periplasmic, n-C18:1)
   2 Phosphatidylglycerol (dioctadec-11-enoyl, n-C18:1) ⇌ Cardiolipin (tetraoctadec-11-enoyl, n-C18:1) + Glycerol  (periplasm)
   Genes: k141_119_37 or k141_29_53

81. Cardiolipin hydrolase (periplasm, n-C18:1)
   Cardiolipin (tetraoctadec-11-enoyl, n-C18:1) + H2O → H+ + 1,2-dioctadec-11-enoyl-sn-glycerol 3-phosphate + Phosphatidylglycerol (dioctadec-11-enoyl, n-C18:1)  (periplasm)

82. Phosphatidate phosphatase (periplasmic, n-C18:1)
   H2O + 1,2-dioctadec-11-enoyl-sn-glycerol 3-phosphate → 1,2-Diacyl-sn-glycerol (dioctadec-11-enoyl, n-C18:1) + Phosphate  (periplasm)

83. Phosphatidylglycerol phosphate phosphatase (periplasm, n-C14:0)
   H2O + Phosphatidylglycerophosphate (ditetradecanoyl, n-C14:0) → Phosphatidylglycerol (ditetradecanoyl, n-C14:0) + Phosphate  (periplasm)

84. Phosphatidylglycerol phosphate phosphatase (periplasm, n-C14:1)
   H2O + Phosphatidylglycerophosphate (ditetradec-7-enoyl, n-C14:1) → Phosphatidylglycerol (ditetradec-7-enoyl, n-C14:1) + Phosphate  (periplasm)

85. Phosphatidylglycerol phosphate phosphatase (periplasm, n-C16:0), EC 3.1.3.27
   H2O + Phosphatidylglycerophosphate (dihexadecanoyl, n-C16:0) → Phosphatidylglycerol (dihexadecanoyl, n-C16:0) + Phosphate  (periplasm)

86. Phosphatidylglycerol phosphate phosphatase (periplasm, n-C16:1), EC 3.1.3.27
   H2O + Phosphatidylglycerophosphate (dihexadec-9-enoyl, n-C16:1) → Phosphatidylglycerol (dihexadec-9-enoyl, n-C16:1) + Phosphate  (periplasm)

87. Phosphatidylglycerol phosphate phosphatase (periplasm, n-C18:0), EC 3.1.3.27
   H2O + Phosphatidylglycerophosphate (dioctadecanoyl, n-C18:0) → Phosphatidylglycerol (dioctadecanoyl, n-C18:0) + Phosphate  (periplasm)

88. Phosphatidylglycerol phosphate phosphatase (periplasm, n-C18:1), EC 3.1.3.27
   H2O + Phosphatidylglycerophosphate (dioctadec-11-enoyl, n-C18:1) → Phosphatidylglycerol (dioctadec-11-enoyl, n-C18:1) + Phosphate  (periplasm)

89. Phospholipase A1 (phosphatidylethanolamine, n-C12:0) (periplasm)
   H2O + Phosphatidylethanolamine (didodecanoyl, n-C12:0) → 2-Acyl-sn-glycero-3-phosphoethanolamine (n-C12:0) + Dodecanoate (n-C12:0) + H+  (periplasm)

90. Phospholipase A1 (phosphatidylethanolamine, n-C14:0) (periplasm)
   H2O + Phosphatidylethanolamine (ditetradecanoyl, n-C14:0) → 2-Acyl-sn-glycero-3-phosphoethanolamine (n-C14:0) + H+ + Tetradecanoate (n-C14:0)  (periplasm)

91. Phospholipase A1 (phosphatidylethanolamine, n-C14:1) (periplasm)
   H2O + Phosphatidylethanolamine (ditetradec-7-enoyl, n-C14:1) → 2-Acyl-sn-glycero-3-phosphoethanolamine (n-C14:1) + H+ + Tetradecenoate (n-C14:1)  (periplasm)

92. Phospholipase A1 (phosphatidylethanolamine, n-C16:0) (periplasm), EC 3.1.1.32
   H2O + Phosphatidylethanolamine (dihexadecanoyl, n-C16:0) → 2-Acyl-sn-glycero-3-phosphoethanolamine (n-C16:0) + H+ + Hexadecanoate (n-C16:0)  (periplasm)

93. Phospholipase A1 (phosphatidylethanolamine, n-C16:1) (periplasm)
   H2O + Phosphatidylethanolamine (dihexadec-9enoyl, n-C16:1) → 2-Acyl-sn-glycero-3-phosphoethanolamine (n-C16:1) + H+ + Hexadecenoate (n-C16:1)  (periplasm)

94. Phospholipase A1 (phosphatidylethanolamine, n-C18:0) (periplasm), EC 3.1.1.32
   H2O + Phosphatidylethanolamine (dioctadecanoyl, n-C18:0) → 2-Acyl-sn-glycero-3-phosphoethanolamine (n-C18:0) + H+ + Octadecanoate (n-C18:0)  (periplasm)

95. Phospholipase A1 (phosphatidylethanolamine, n-C18:1) (periplasm)
   H2O + Phosphatidylethanolamine (dioctadec-11-enoyl, n-C18:1) → 2-Acyl-sn-glycero-3-phosphoethanolamine (n-C18:1) + H+ + Octadecenoate (n-C18:1)  (periplasm)